A KEGG organism pathway
Organism: Methylomonas sp. EFPC1 (Prokaryotes > Bacteria > other Gammaproteobacteria > Methylomonas)
Genes are placed on KEGG's reference pathway by orthology. The organism may not use every step.
Only part of this genome's gene assignments is listed here.

Reaction sequence 1 (genes listed for only part of it):
Step 1: Pyruvate => (S)-2-Acetolactate. (S)-2-Acetolactate + CO2 <=> 2 Pyruvate (R00226, EC 2.2.1.6). Catalysed by acetolactate synthase I/III small subunit: ilvN (JWZ98_05425).
Step 2: (S)-2-Acetolactate <=> 3-Hydroxy-3-methyl-2-oxobutanoic acid (R05071, EC 1.1.1.86). Catalysed by ketol-acid reductoisomerase: ilvC (JWZ98_05420).
Step 3: 3-Hydroxy-3-methyl-2-oxobutanoic acid => (R)-2,3-Dihydroxy-3-methylbutanoate. (R)-2,3-Dihydroxy-3-methylbutanoate + NADP+ <=> 3-Hydroxy-3-methyl-2-oxobutanoic acid + NADPH + H+ (R04440, EC 1.1.1.86). Catalysed by ketol-acid reductoisomerase: ilvC.
Alternative to steps 2-3: (S)-2-Acetolactate => (R)-2,3-Dihydroxy-3-methylbutanoate. (R)-2,3-Dihydroxy-3-methylbutanoate + NADP+ <=> (S)-2-Acetolactate + NADPH + H+ (R04439, EC 1.1.1.86). Catalysed by ketol-acid reductoisomerase: ilvC.
Step 4: (R)-2,3-Dihydroxy-3-methylbutanoate => 3-Methyl-2-oxobutanoic acid. (R)-2,3-Dihydroxy-3-methylbutanoate <=> 3-Methyl-2-oxobutanoic acid + H2O (R04441, EC 4.2.1.9). Catalysed by dihydroxy-acid dehydratase: ilvD (JWZ98_07405).
Step 5: 3-Methyl-2-oxobutanoic acid <=> L-Valine. Reaction R01214.
Step 6: New starting compound: 2-Oxobutanoate => (S)-2-Aceto-2-hydroxybutanoate. Pyruvate + 2-Oxobutanoate <=> (S)-2-Aceto-2-hydroxybutanoate + CO2 (R08648, EC 2.2.1.6). Catalysed by acetolactate synthase I/III small subunit: ilvN.
Step 7: (S)-2-Aceto-2-hydroxybutanoate <=> (R)-3-Hydroxy-3-methyl-2-oxopentanoate (R05069, EC 1.1.1.86). Catalysed by ketol-acid reductoisomerase: ilvC.
Step 8: (R)-3-Hydroxy-3-methyl-2-oxopentanoate => (R)-2,3-Dihydroxy-3-methylpentanoate. (R)-2,3-Dihydroxy-3-methylpentanoate + NADP+ <=> (R)-3-Hydroxy-3-methyl-2-oxopentanoate + NADPH + H+ (R05068, EC 1.1.1.86). Catalysed by ketol-acid reductoisomerase: ilvC.
Step 9: (R)-2,3-Dihydroxy-3-methylpentanoate => (S)-3-Methyl-2-oxopentanoic acid. (R)-2,3-Dihydroxy-3-methylpentanoate <=> (S)-3-Methyl-2-oxopentanoic acid + H2O (R05070, EC 4.2.1.9). Catalysed by dihydroxy-acid dehydratase: ilvD.
Step 10: (S)-3-Methyl-2-oxopentanoic acid <=> L-Isoleucine. Reaction R02199.

Reaction sequence 2 (genes listed for only part of it):
Step 1: L-Aspartate => 4-Phospho-L-aspartate. Reaction R00480.
Step 2: 4-Phospho-L-aspartate => L-Aspartate 4-semialdehyde. Reaction R02291.
Step 3: L-Aspartate 4-semialdehyde => (2S,4S)-4-Hydroxy-2,3,4,5-tetrahydrodipicolinate. L-Aspartate 4-semialdehyde + Pyruvate <=> (2S,4S)-4-Hydroxy-2,3,4,5-tetrahydrodipicolinate + H2O (R10147, EC 4.3.3.7). Catalysed by 4-hydroxy-tetrahydrodipicolinate synthase: JWZ98_09085.
Step 4: (2S,4S)-4-Hydroxy-2,3,4,5-tetrahydrodipicolinate => 2,3,4,5-Tetrahydrodipicolinate. 2,3,4,5-Tetrahydrodipicolinate + NAD+ + H2O <=> (2S,4S)-4-Hydroxy-2,3,4,5-tetrahydrodipicolinate + NADH + H+ (R04198, EC 1.17.1.8). Catalysed by 4-hydroxy-tetrahydrodipicolinate reductase: dapB (JWZ98_16555). Alternatively: 2,3,4,5-Tetrahydrodipicolinate + NADP+ + H2O <=> (2S,4S)-4-Hydroxy-2,3,4,5-tetrahydrodipicolinate + NADPH + H+ (R04199, EC 1.17.1.8). Catalysed by 4-hydroxy-tetrahydrodipicolinate reductase: dapB.
Step 5: 2,3,4,5-Tetrahydrodipicolinate => N-Succinyl-2-L-amino-6-oxoheptanedioate. Succinyl-CoA + 2,3,4,5-Tetrahydrodipicolinate + H2O <=> CoA + N-Succinyl-2-L-amino-6-oxoheptanedioate (R04365, EC 2.3.1.117). Catalysed by 2,3,4,5-tetrahydropyridine-2,6-dicarboxylate N-succinyltransferase: dapD (JWZ98_02435).
Step 6: N-Succinyl-2-L-amino-6-oxoheptanedioate => N-Succinyl-LL-2,6-diaminoheptanedioate. N-Succinyl-LL-2,6-diaminoheptanedioate + 2-Oxoglutarate <=> N-Succinyl-2-L-amino-6-oxoheptanedioate + L-Glutamate (R04475, EC 2.6.1.17). Catalysed by N-succinyldiaminopimelate aminotransferase: dapC (JWZ98_02430).
Step 7: N-Succinyl-LL-2,6-diaminoheptanedioate => LL-2,6-Diaminoheptanedioate. N-Succinyl-LL-2,6-diaminoheptanedioate + H2O <=> Succinate + LL-2,6-Diaminoheptanedioate (R02734, EC 3.5.1.18). Catalysed by succinyl-diaminopimelate desuccinylase: dapE (JWZ98_02505).
Step 8: LL-2,6-Diaminoheptanedioate <=> meso-2,6-Diaminoheptanedioate (R02735, EC 5.1.1.7). Catalysed by diaminopimelate epimerase: dapF (JWZ98_01285).
Step 9: meso-2,6-Diaminoheptanedioate => L-Lysine. meso-2,6-Diaminoheptanedioate <=> L-Lysine + CO2 (R00451, EC 4.1.1.20). Catalysed by diaminopimelate decarboxylase: lysA (JWZ98_01280).

Reaction sequence 3 (genes listed for only part of it):
Step 1: Phosphoenolpyruvate + D-Erythrose 4-phosphate => 2-Dehydro-3-deoxy-D-arabino-heptonate 7-phosphate. Phosphoenolpyruvate + D-Erythrose 4-phosphate + H2O <=> 2-Dehydro-3-deoxy-D-arabino-heptonate 7-phosphate + Orthophosphate (R01826, EC 2.5.1.54). Catalysed by 3-deoxy-7-phosphoheptulonate synthase: aroG (JWZ98_00850).
Step 2: 2-Dehydro-3-deoxy-D-arabino-heptonate 7-phosphate => 3-Dehydroquinate. Reaction R03083.
Step 3: 3-Dehydroquinate => 3-Dehydroshikimate. 3-Dehydroquinate <=> 3-Dehydroshikimate + H2O (R03084, EC 4.2.1.10). Catalysed by 3-dehydroquinate dehydratase II: aroQ (JWZ98_06625).
Step 4: 3-Dehydroshikimate => Shikimate. Shikimate + NADP+ <=> 3-Dehydroshikimate + NADPH + H+ (R02413, EC 1.1.1.25). Catalysed by shikimate dehydrogenase: aroE (JWZ98_20495).
Step 5: Shikimate => Shikimate 3-phosphate. Reaction R02412.
Step 6: Shikimate 3-phosphate => 5-O-(1-Carboxyvinyl)-3-phosphoshikimate. Phosphoenolpyruvate + Shikimate 3-phosphate <=> Orthophosphate + 5-O-(1-Carboxyvinyl)-3-phosphoshikimate (R03460, EC 2.5.1.19). Catalysed by 3-phosphoshikimate 1-carboxyvinyltransferase: aroA (JWZ98_09155).
Step 7: 5-O-(1-Carboxyvinyl)-3-phosphoshikimate => Chorismate. 5-O-(1-Carboxyvinyl)-3-phosphoshikimate <=> Chorismate + Orthophosphate (R01714, EC 4.2.3.5). Catalysed by chorismate synthase: aroC (JWZ98_11485).

Reaction sequence 4 (genes listed for only part of it):
Step 1: Glycerone phosphate <=> D-Glyceraldehyde 3-phosphate. D-Glyceraldehyde 3-phosphate <=> Glycerone phosphate (R01015, EC 5.3.1.1). Catalysed by triosephosphate isomerase (TIM): JWZ98_16765.
Step 2: D-Glyceraldehyde 3-phosphate <=> 3-Phospho-D-glyceroyl phosphate. D-Glyceraldehyde 3-phosphate + Orthophosphate + NAD+ <=> 3-Phospho-D-glyceroyl phosphate + NADH + H+ (R01061, EC 1.2.1.12). Catalysed by glyceraldehyde 3-phosphate dehydrogenase (phosphorylating): JWZ98_04065, gap (JWZ98_06585).
Step 3: 3-Phospho-D-glyceroyl phosphate <=> 3-Phospho-D-glycerate. Reaction R01512.
Step 4: 3-Phospho-D-glycerate <=> 2-Phospho-D-glycerate. Reaction R01518.
Step 5: 2-Phospho-D-glycerate <=> Phosphoenolpyruvate. 2-Phospho-D-glycerate <=> Phosphoenolpyruvate + H2O (R00658, EC 4.2.1.11). Catalysed by enolase 1/2/3: eno (JWZ98_05230).
Step 6: Phosphoenolpyruvate => Pyruvate. ATP + Pyruvate <=> ADP + Phosphoenolpyruvate (R00200, EC 2.7.1.40). Catalysed by pyruvate kinase: pyk (JWZ98_06590).

Reaction sequence 5 (genes listed for only part of it):
Step 1: D-Fructose 6-phosphate + D-Glyceraldehyde 3-phosphate <=> D-Erythrose 4-phosphate + D-Xylulose 5-phosphate (R01067, EC 2.2.1.1). Catalysed by transketolase: tkt (JWZ98_20130).
Step 2: D-Erythrose 4-phosphate + D-Fructose 6-phosphate <=> Sedoheptulose 7-phosphate + D-Glyceraldehyde 3-phosphate. Reaction R08575.
Step 3: Sedoheptulose 7-phosphate + D-Glyceraldehyde 3-phosphate <=> D-Ribose 5-phosphate + D-Xylulose 5-phosphate (R01641, EC 2.2.1.1). Catalysed by transketolase: tkt.
Step 4: D-Xylulose 5-phosphate <=> D-Ribulose 5-phosphate. D-Ribulose 5-phosphate <=> D-Xylulose 5-phosphate (R01529, EC 5.1.3.1). Catalysed by ribulose-phosphate 3-epimerase: rpe (JWZ98_15340).
Step 5: D-Ribulose 5-phosphate <=> D-Ribose 5-phosphate. D-Ribose 5-phosphate <=> D-Ribulose 5-phosphate (R01056, EC 5.3.1.6). Catalysed by ribose 5-phosphate isomerase A: rpiA (JWZ98_04845), rpiA (JWZ98_08810).

Reaction sequence 6:
Step 1: 3-Phospho-D-glycerate <=> 3-Phosphonooxypyruvate. 3-Phospho-D-glycerate + NAD+ <=> 3-Phosphonooxypyruvate + NADH + H+ (R01513, EC 1.1.1.95). Catalysed by D-3-phosphoglycerate dehydrogenase / 2-oxoglutarate reductase: JWZ98_18055.
Step 2: 3-Phosphonooxypyruvate <=> O-Phospho-L-serine. O-Phospho-L-serine + 2-Oxoglutarate <=> 3-Phosphonooxypyruvate + L-Glutamate (R04173, EC 2.6.1.52). Catalysed by phosphoserine aminotransferase: serC (JWZ98_09135).
Step 3: O-Phospho-L-serine => L-Serine. O-Phospho-L-serine + H2O <=> L-Serine + Orthophosphate (R00582, EC 3.1.3.3). Catalysed by phosphoserine phosphatase: JWZ98_18050; phosphoserine phosphatase: JWZ98_09465.

Reaction sequence 7 (genes listed for only part of it):
Step 1: L-Glutamate => N-Acetyl-L-glutamate. Acetyl-CoA + L-Glutamate <=> CoA + N-Acetyl-L-glutamate (R00259, EC 2.3.1.1). Catalysed by glutamate N-acetyltransferase / amino-acid N-acetyltransferase: argJ (JWZ98_02195); amino-acid N-acetyltransferase: argA (JWZ98_07395).
Step 2: N-Acetyl-L-glutamate => N-Acetyl-L-glutamate 5-phosphate. ATP + N-Acetyl-L-glutamate <=> ADP + N-Acetyl-L-glutamate 5-phosphate (R02649, EC 2.7.2.8). Catalysed by acetylglutamate kinase: argB (JWZ98_18960).
Step 3: N-Acetyl-L-glutamate 5-phosphate => N-Acetyl-L-glutamate 5-semialdehyde. Reaction R03443.
Step 4: N-Acetyl-L-glutamate 5-semialdehyde => N-Acetylornithine. Reaction R02283.
Step 5: N-Acetylornithine => L-Ornithine. N-Acetylornithine + L-Glutamate <=> L-Ornithine + N-Acetyl-L-glutamate (R02282, EC 2.3.1.35). Catalysed by glutamate N-acetyltransferase / amino-acid N-acetyltransferase: argJ.

Reaction sequence 8 (genes listed for only part of it):
Step 1: Pyruvate => (R)-2-Methylmalate. Reaction R07399.
Step 2: (R)-2-Methylmalate => 2-Methylmaleate. (R)-2-Methylmalate <=> 2-Methylmaleate + H2O (R03896, EC 4.2.1.35). Catalysed by 3-isopropylmalate/(R)-2-methylmalate dehydratase large subunit: leuC (JWZ98_18185); 3-isopropylmalate/(R)-2-methylmalate dehydratase small subunit: leuD (JWZ98_18190).
Step 3: 2-Methylmaleate => D-erythro-3-Methylmalate. 2-Methylmaleate + H2O <=> D-erythro-3-Methylmalate (R03898, EC 4.2.1.35). Catalysed by 3-isopropylmalate/(R)-2-methylmalate dehydratase large subunit: leuC; 3-isopropylmalate/(R)-2-methylmalate dehydratase small subunit: leuD.
Step 4: D-erythro-3-Methylmalate => 2-Oxobutanoate. 2-Oxobutanoate + CO2 + NADH + H+ <=> D-erythro-3-Methylmalate + NAD+ (R00994, EC 1.1.1.85). Catalysed by 3-isopropylmalate dehydrogenase: leuB (JWZ98_09300), leuB (JWZ98_18195).

Reaction sequence 9:
Step 1: L-Serine => O-Acetyl-L-serine. L-Serine + Acetyl-CoA <=> O-Acetyl-L-serine + CoA (R00586, EC 2.3.1.30). Catalysed by serine O-acetyltransferase: JWZ98_12785.
Step 2: O-Acetyl-L-serine + Hydrogen sulfide => L-Cysteine. O-Acetyl-L-serine + Hydrogen sulfide <=> L-Cysteine + Acetate (R00897, EC 2.5.1.47). Catalysed by cysteine synthase: cysK (JWZ98_06240), cysK (JWZ98_09410), cysK (JWZ98_12780).

Reaction sequence 10 (genes listed for only part of it):
Step 1: Carbamoyl phosphate + L-Ornithine => L-Citrulline. Carbamoyl phosphate + L-Ornithine <=> Orthophosphate + L-Citrulline (R01398, EC 2.1.3.3). Catalysed by ornithine carbamoyltransferase: argF (JWZ98_07415).
Step 2: L-Citrulline + L-Aspartate => N-(L-Arginino)succinate. Reaction R01954.
Step 3: N-(L-Arginino)succinate => L-Arginine + Fumarate. N-(L-Arginino)succinate <=> Fumarate + L-Arginine (R01086, EC 4.3.2.1). Catalysed by argininosuccinate lyase: argH (JWZ98_09760).

Further reactions:
L-Homocysteine => L-Methionine. 5-Methyltetrahydrofolate + L-Homocysteine <=> Tetrahydrofolate + L-Methionine (R00946, EC 2.1.1.13). Catalysed by 5-methyltetrahydrofolate--homocysteine methyltransferase: metH (JWZ98_00735).
L-Threonine => 2-Oxobutanoate. L-Threonine <=> 2-Oxobutanoate + Ammonia (R00996, EC 4.3.1.19). Catalysed by threonine dehydratase: ilvA (JWZ98_08815).
1-(2-Carboxyphenylamino)-1-deoxy-D-ribulose 5-phosphate => Indoleglycerol phosphate. 1-(2-Carboxyphenylamino)-1-deoxy-D-ribulose 5-phosphate <=> Indoleglycerol phosphate + CO2 + H2O (R03508, EC 4.1.1.48). Catalysed by indole-3-glycerol phosphate synthase: trpC (JWZ98_21670).
O-Phospho-L-homoserine => L-Threonine. O-Phospho-L-homoserine + H2O <=> L-Threonine + Orthophosphate (R01466, EC 4.2.3.1). Catalysed by threonine synthase: JWZ98_09060.
D-Ribulose 5-phosphate + Formaldehyde <=> D-arabino-Hex-3-ulose 6-phosphate (R05338, EC 4.1.2.43). Catalysed by 3-hexulose-6-phosphate synthase: hxlA (JWZ98_20135).
D-Fructose 1,6-bisphosphate <=> D-Glyceraldehyde 3-phosphate. D-Fructose 1,6-bisphosphate <=> Glycerone phosphate + D-Glyceraldehyde 3-phosphate (R01068, EC 4.1.2.13). Catalysed by fructose-bisphosphate aldolase, class II: fbaA (JWZ98_20430).
Chorismate <=> Prephenate (R01715, EC 5.4.99.5). Catalysed by chorismate mutase / prephenate dehydratase: pheA (JWZ98_09140).
Prephenate => Phenylpyruvate. Prephenate <=> Phenylpyruvate + H2O + CO2 (R01373, EC 4.2.1.51). Catalysed by chorismate mutase / prephenate dehydratase: pheA.
Citrate <=> Isocitrate (R01324, EC 4.2.1.3). Catalysed by aconitate hydratase 2 / 2-methylisocitrate dehydratase: acnB (JWZ98_11880).
L-Arogenate => L-Phenylalanine. L-Arogenate <=> L-Phenylalanine + H2O + CO2 (R00691, EC 4.2.1.51). Catalysed by chorismate mutase / prephenate dehydratase: pheA.
Phosphoribosyl-AMP => 5-(5-Phospho-D-ribosylaminoformimino)-1-(5-phosphoribosyl)-imidazole-4-carboxamide. Phosphoribosyl-AMP + H2O <=> 5-(5-Phospho-D-ribosylaminoformimino)-1-(5-phosphoribosyl)-imidazole-4-carboxamide (R04037, EC 3.5.4.19). Catalysed by phosphoribosyl-AMP cyclohydrolase: hisI (JWZ98_01995).
N-(5'-Phospho-D-1'-ribulosylformimino)-5-amino-1-(5''-phospho-D-ribosyl)-4-imidazolecarboxamide => D-erythro-1-(Imidazol-4-yl)glycerol 3-phosphate. N-(5'-Phospho-D-1'-ribulosylformimino)-5-amino-1-(5''-phospho-D-ribosyl)-4-imidazolecarboxamide + L-Glutamine <=> D-erythro-1-(Imidazol-4-yl)glycerol 3-phosphate + 1-(5'-Phosphoribosyl)-5-amino-4-imidazolecarboxamide + L-Glutamate (R04558, EC 4.3.2.10). Catalysed by imidazole glycerol-phosphate synthase subunit HisF: hisF (JWZ98_01990); imidazole glycerol-phosphate synthase subunit HisH: hisH (JWZ98_01980).
D-erythro-1-(Imidazol-4-yl)glycerol 3-phosphate => 3-(Imidazol-4-yl)-2-oxopropyl phosphate. D-erythro-1-(Imidazol-4-yl)glycerol 3-phosphate <=> 3-(Imidazol-4-yl)-2-oxopropyl phosphate + H2O (R03457, EC 4.2.1.19). Catalysed by imidazoleglycerol-phosphate dehydratase: hisB (JWZ98_01975).
Pyruvate => Oxaloacetate. ATP + Pyruvate + HCO3- <=> ADP + Orthophosphate + Oxaloacetate (R00344, EC 6.4.1.1). Catalysed by pyruvate carboxylase subunit B: oadA (JWZ98_01725).
3-Methyl-2-oxobutanoic acid => alpha-Isopropylmalate. alpha-Isopropylmalate + CoA <=> Acetyl-CoA + 3-Methyl-2-oxobutanoic acid + H2O (R01213, EC 2.3.3.13). Catalysed by 2-isopropylmalate synthase: JWZ98_05385.
alpha-Isopropylmalate => (2R,3S)-3-Isopropylmalate. (2R,3S)-3-Isopropylmalate <=> alpha-Isopropylmalate (R10170, EC 4.2.1.33). Catalysed by 3-isopropylmalate/(R)-2-methylmalate dehydratase large subunit: leuC; 3-isopropylmalate/(R)-2-methylmalate dehydratase small subunit: leuD.
(2R,3S)-3-Isopropylmalate => 4-Methyl-2-oxopentanoate. (2R,3S)-3-Isopropylmalate + NAD+ <=> 4-Methyl-2-oxopentanoate + CO2 + NADH + H+ (R10052, EC 1.1.1.85). Catalysed by 3-isopropylmalate dehydrogenase: leuB.
L-Aspartate => L-Asparagine. ATP + L-Aspartate + L-Glutamine + H2O <=> AMP + Diphosphate + L-Asparagine + L-Glutamate (R00578, EC 6.3.5.4). Catalysed by asparagine synthase (glutamine-hydrolysing): JWZ98_17140.
L-Glutamate => L-Glutamine. ATP + L-Glutamate + Ammonia <=> ADP + Orthophosphate + L-Glutamine (R00253, EC 6.3.1.2). Catalysed by glutamine synthetase: glnA (JWZ98_15385).
L-Glutamine => L-Glutamate. 2 L-Glutamate + NADP+ <=> L-Glutamine + 2-Oxoglutarate + NADPH + H+ (R00114, EC 1.4.1.13). Catalysed by glutamate synthase (NADPH) large chain: JWZ98_10325.
Glycine <=> L-Serine. 5,10-Methylenetetrahydrofolate + Glycine + H2O <=> Tetrahydrofolate + L-Serine (R00945, EC 2.1.2.1). Catalysed by glycine hydroxymethyltransferase: JWZ98_08195.
L-Serine => Pyruvate. L-Serine <=> Pyruvate + Ammonia (R00220, EC 4.3.1.19). Catalysed by threonine dehydratase: ilvA.
O-Phospho-L-serine => L-Cysteine. O-Phospho-L-serine + Hydrogen sulfide <=> L-Cysteine + Orthophosphate (R07274, EC 2.5.1.47). Catalysed by cysteine synthase: cysK.
O-Acetyl-L-serine => S-Sulfo-L-cysteine. O-Acetyl-L-serine + Thiosulfate <=> S-Sulfo-L-cysteine + Acetate (R03132, EC 2.5.1.144). Catalysed by S-sulfo-L-cysteine synthase (O-acetyl-L-serine-dependent): cysM (JWZ98_11550).
L-Histidinol => L-Histidine. L-Histidinol + 2 NAD+ + H2O <=> L-Histidine + 2 NADH + 2 H+ (R01158, EC 1.1.1.23). Catalysed by histidinol dehydrogenase: hisD (JWZ98_19845).

This pathway is Biosynthesis of amino acids - Methylomonas sp. EFPC1.
KEGG pathway meep01230
Class: Pathway map

Modules complete in this genome:
Valine/isoleucine biosynthesis, pyruvate => valine / 2-oxobutanoate => isoleucine (M00019)
Serine biosynthesis, glycerate-3P => serine (M00020)
Cysteine biosynthesis, serine => cysteine (M00021)
Shikimate pathway, phosphoenolpyruvate + erythrose-4P => chorismate (M00022)
Tryptophan biosynthesis, chorismate => tryptophan (M00023)
Histidine biosynthesis, PRPP => histidine (M00026)
Ornithine biosynthesis, glutamate => ornithine (M00028)
Citrate cycle, first carbon oxidation, oxaloacetate => 2-oxoglutarate (M00010)
Glycolysis, core module involving three-carbon compounds (M00002)
Pentose phosphate pathway, non-oxidative phase, fructose-6P => ribose-5P (M00007)
Lysine biosynthesis, succinyl-DAP pathway, aspartate => lysine (M00016)
Isoleucine biosynthesis, pyruvate => 2-oxobutanoate (M00535)
Isoleucine biosynthesis, threonine => 2-oxobutanoate => isoleucine (M00570)
Leucine biosynthesis, 2-oxoisovalerate => 2-oxoisocaproate (M00432)
